Cardiolipin Biosynthesis CL(16:0/22:5(4Z,7Z,10Z,13Z,16Z)/18:4(6Z,9Z,12Z,15Z)/16:0) (SMP0282225)

Organism: Mus musculus
Category: Metabolite Pathway / Metabolic

Reactions among these elements:
1. Dihydroxyacetone phosphate + NADH => Glycerol 3-phosphate + NAD; enzyme: Glycerol-3-phosphate dehydrogenase [NAD(+)], cytoplasmic (Gpd1)
2. LysoPA(16:0/0:0) + Osbondoyl-CoA => PA(16:0/22:5(4Z,7Z,10Z,13Z,16Z)) + Coenzyme A; enzyme: 1-Acyl-sn-glycerol-3-phosphate acyltransferase epsilon (Agpat5)
3. Cytidine triphosphate + PA(16:0/22:5(4Z,7Z,10Z,13Z,16Z)) => Pyrophosphate + CDP-DG(16:0/22:5(4Z,7Z,10Z,13Z,16Z)); enzyme: Phosphatidate cytidylyltransferase 2 (Cds2)
4. CDP-DG(16:0/22:5(4Z,7Z,10Z,13Z,16Z)) + Glycerol 3-phosphate => PGP(16:0/22:5(4Z,7Z,10Z,13Z,16Z)) + Cytidine monophosphate; enzyme: CDP-diacylglycerol--glycerol-3-phosphate 3-phosphatidyltransferase, mitochondrial (Pgs1)

Proteins:
Glycerol-3-phosphate dehydrogenase [NAD(+)], cytoplasmic (Gpd1, P13707); Glycerol-3-phosphate dehydrogenase [NAD(+)], cytoplasmic (Gpd1, Q5DTS5); 1-Acyl-sn-glycerol-3-phosphate acyltransferase epsilon (Agpat5, Q9D1E8); 1-acyl-sn-glycerol-3-phosphate acyltransferase epsilon (Agpat5, Q8CGN6); Phosphatidate cytidylyltransferase 2 (Cds2, Q99L43); Phosphatidate cytidylyltransferase 2 (Cds2, Q6NSU1); CDP-diacylglycerol--glycerol-3-phosphate 3-phosphatidyltransferase, mitochondrial (Pgs1, Q8BHF7); CDP-diacylglycerol--glycerol-3-phosphate 3-phosphatidyltransferase, mitochondrial (Pgs1, Q8R4R7); Phosphatidylglycerophosphatase and protein-tyrosine phosphatase 1 (Ptpmt1, Q66GT5); Phosphatidylglycerophosphatase and protein-tyrosine phosphatase 1 (Ptpmt1, Q9D622); Glycerol-3-phosphate acyltransferase; Cardiolipin synthase

Genes in the diagram:
Gpam, Crls1

Metabolites:
CDP-DG(16:0/22:5(4Z,7Z,10Z,13Z,16Z)); Coenzyme A; Cytidine monophosphate; Cytidine triphosphate; Dihydroxyacetone phosphate; Glycerol 3-phosphate; Hydrogen Ion; LysoPA(16:0/0:0); NAD; NADH; Osbondoyl-CoA; PA(16:0/22:5(4Z,7Z,10Z,13Z,16Z)); PG(16:0/16:0); PGP(16:0/22:5(4Z,7Z,10Z,13Z,16Z)); Phosphate; Pyrophosphate; Water

Summary:
Cardiolipin (CL) is an important component of the inner mitochondrial membrane where it constitutes about 20% of the total lipid composition. It is essential for the optimal function of numerous enzymes that are involved in mitochondrial energy metabolism (Wikipedia). Cardiolipin biosynthesis occurs mainly in the mitochondria, but there also exists an alternative synthesis route for CDP-diacylglycerol that takes place in the endoplasmic reticulum. This second route may supplement this pathway. All membrane-localized enzymes are coloured dark green in the image. First, dihydroxyacetone phosphate (or glycerone phosphate) from glycolysis is used by the cytosolic enzyme glycerol-3-phosphate dehydrogenase [NAD(+)] to synthesize sn-glycerol 3-phosphate. Second, the mitochondrial outer membrane enzyme glycerol-3-phosphate acyltransferase esterifies an acyl-group to the sn-1 position of sn-glycerol 3-phosphate to form 1-acyl-sn-glycerol 3-phosphate (lysophosphatidic acid or LPA). Third, the enzyme 1-acyl-sn-glycerol-3-phosphate acyltransferase converts LPA into phosphatidic acid (PA or 1,2-diacyl-sn-glycerol 3-phosphate) by esterifying an acyl-group to the sn-2 position of the glycerol backbone. PA is then transferred to the inner mitochondrial membrane to continue cardiolipin synthesis. Fourth, magnesium-dependent phosphatidate cytidylyltransferase catalyzes the conversion of PA into CDP-diacylglycerol. Fifth, CDP-diacylglycerol--glycerol-3-phosphate 3-phosphatidyltransferase synthesizes phosphatidylglycerophosphate (PGP). Sixth, phosphatidylglycerophosphatase and protein-tyrosine phosphatase dephosphorylates PGP to form phosphatidylglycerol (PG). Last, cardiolipin synthase catalyzes the synthesis of cardiolipin by transferring a phosphatidyl group from a second CDP-diacylglycerol to PG. It requires a divalent metal cation cofactor.

References:
PMID 3027100, PMID 3755721, PMID 3015943, PMID 1721057, PMID 16682971, PMID 16141072